Pathway: Fatty acid biosynthesis - Clostridium sp. BNL1100
KEGG pathway clb00061
Organism: Clostridium sp. BNL1100 (Prokaryotes > Bacteria > Clostridia > Clostridium)
Derived from the reference map by orthology, which does not show that the pathway is active here.
Class: Metabolism > Lipid metabolism

Fatty acid biosynthesis, elongation (module M00083, complete in this genome)
1) Acetyl-[acyl-carrier protein] + Malonyl-[acyl-carrier protein] => Acetoacetyl-[acp]. Acetyl-[acyl-carrier protein] + Malonyl-[acyl-carrier protein] <=> Acetoacetyl-[acp] + CO2 + Acyl-carrier protein (R04355, EC 2.3.1.179). Catalysed by 3-oxoacyl-[acyl-carrier-protein] synthase II: Clo1100_1765.
2) Acetoacetyl-[acp] <=> (3R)-3-Hydroxybutanoyl-[acyl-carrier protein]. (3R)-3-Hydroxybutanoyl-[acyl-carrier protein] + NADP+ <=> Acetoacetyl-[acp] + NADPH + H+ (R04533, EC 1.1.1.100). Catalysed by 3-oxoacyl-[acyl-carrier protein] reductase: Clo1100_1763, Clo1100_2491, Clo1100_2930.
3) (3R)-3-Hydroxybutanoyl-[acyl-carrier protein] <=> But-2-enoyl-[acyl-carrier protein]. (3R)-3-Hydroxybutanoyl-[acyl-carrier protein] <=> But-2-enoyl-[acyl-carrier protein] + H2O (R04428, EC 4.2.1.59). Catalysed by 3-hydroxyacyl-[acyl-carrier-protein] dehydratase: Clo1100_2928, Clo1100_3818.
4) But-2-enoyl-[acyl-carrier protein] <=> Butyryl-[acp]. Butyryl-[acp] + NAD+ <=> But-2-enoyl-[acyl-carrier protein] + NADH + H+ (R04429, EC 1.3.1.9). Catalysed by enoyl-[acyl-carrier protein] reductase / trans-2-enoyl-CoA reductase (NAD+): Clo1100_2717.
5) Butyryl-[acp] + Malonyl-[acyl-carrier protein] => 3-Oxohexanoyl-[acp]. Butyryl-[acp] + Malonyl-[acyl-carrier protein] <=> 3-Oxohexanoyl-[acp] + CO2 + Acyl-carrier protein (R04952, EC 2.3.1.179). Catalysed by 3-oxoacyl-[acyl-carrier-protein] synthase II: Clo1100_1765.
6) 3-Oxohexanoyl-[acp] <=> (3R)-3-Hydroxyhexanoyl-[acyl-carrier protein]. (3R)-3-Hydroxyhexanoyl-[acyl-carrier protein] + NADP+ <=> 3-Oxohexanoyl-[acp] + NADPH + H+ (R04953, EC 1.1.1.100). Catalysed by 3-oxoacyl-[acyl-carrier protein] reductase: Clo1100_1763, Clo1100_2491, Clo1100_2930.
7) (3R)-3-Hydroxyhexanoyl-[acyl-carrier protein] <=> trans-Hex-2-enoyl-[acp]. (3R)-3-Hydroxyhexanoyl-[acyl-carrier protein] <=> trans-Hex-2-enoyl-[acp] + H2O (R04954, EC 4.2.1.59). Catalysed by 3-hydroxyacyl-[acyl-carrier-protein] dehydratase: Clo1100_2928, Clo1100_3818.
8) trans-Hex-2-enoyl-[acp] <=> Hexanoyl-[acp]. Hexanoyl-[acp] + NAD+ <=> trans-Hex-2-enoyl-[acp] + NADH + H+ (R04955, EC 1.3.1.9). Catalysed by enoyl-[acyl-carrier protein] reductase / trans-2-enoyl-CoA reductase (NAD+): Clo1100_2717.
9) Hexanoyl-[acp] + Malonyl-[acyl-carrier protein] => 3-Oxooctanoyl-[acp]. Hexanoyl-[acp] + Malonyl-[acyl-carrier protein] <=> 3-Oxooctanoyl-[acp] + CO2 + Acyl-carrier protein (R04957, EC 2.3.1.179). Catalysed by 3-oxoacyl-[acyl-carrier-protein] synthase II: Clo1100_1765.
10) 3-Oxooctanoyl-[acp] <=> (3R)-3-Hydroxyoctanoyl-[acyl-carrier protein]. (3R)-3-Hydroxyoctanoyl-[acyl-carrier protein] + NADP+ <=> 3-Oxooctanoyl-[acp] + NADPH + H+ (R04536, EC 1.1.1.100). Catalysed by 3-oxoacyl-[acyl-carrier protein] reductase: Clo1100_1763, Clo1100_2491, Clo1100_2930.
11) (3R)-3-Hydroxyoctanoyl-[acyl-carrier protein] <=> trans-Oct-2-enoyl-[acp]. (3R)-3-Hydroxyoctanoyl-[acyl-carrier protein] <=> trans-Oct-2-enoyl-[acp] + H2O (R04537, EC 4.2.1.59). Catalysed by 3-hydroxyacyl-[acyl-carrier-protein] dehydratase: Clo1100_2928, Clo1100_3818.
12) trans-Oct-2-enoyl-[acp] <=> Octanoyl-[acp]. Octanoyl-[acp] + NAD+ <=> trans-Oct-2-enoyl-[acp] + NADH + H+ (R04958, EC 1.3.1.9). Catalysed by enoyl-[acyl-carrier protein] reductase / trans-2-enoyl-CoA reductase (NAD+): Clo1100_2717.
13) Octanoyl-[acp] + Malonyl-[acyl-carrier protein] => 3-Oxodecanoyl-[acp]. Octanoyl-[acp] + Malonyl-[acyl-carrier protein] <=> 3-Oxodecanoyl-[acp] + CO2 + Acyl-carrier protein (R04960, EC 2.3.1.179). Catalysed by 3-oxoacyl-[acyl-carrier-protein] synthase II: Clo1100_1765.
14) 3-Oxodecanoyl-[acp] <=> (3R)-3-Hydroxydecanoyl-[acyl-carrier protein]. (3R)-3-Hydroxydecanoyl-[acyl-carrier protein] + NADP+ <=> 3-Oxodecanoyl-[acp] + NADPH (R04534, EC 1.1.1.100). Catalysed by 3-oxoacyl-[acyl-carrier protein] reductase: Clo1100_1763, Clo1100_2491, Clo1100_2930.
15) (3R)-3-Hydroxydecanoyl-[acyl-carrier protein] <=> trans-Dec-2-enoyl-[acp]. (3R)-3-Hydroxydecanoyl-[acyl-carrier protein] <=> trans-Dec-2-enoyl-[acp] + H2O (R04535, EC 4.2.1.59). Catalysed by 3-hydroxyacyl-[acyl-carrier-protein] dehydratase: Clo1100_2928, Clo1100_3818.
16) trans-Dec-2-enoyl-[acp] <=> Decanoyl-[acp]. Decanoyl-[acp] + NAD+ <=> trans-Dec-2-enoyl-[acp] + NADH + H+ (R04961, EC 1.3.1.9). Catalysed by enoyl-[acyl-carrier protein] reductase / trans-2-enoyl-CoA reductase (NAD+): Clo1100_2717.
17) Decanoyl-[acp] + Malonyl-[acyl-carrier protein] => 3-Oxododecanoyl-[acp]. Decanoyl-[acp] + Malonyl-[acyl-carrier protein] <=> 3-Oxododecanoyl-[acp] + CO2 + Acyl-carrier protein (R04963, EC 2.3.1.179). Catalysed by 3-oxoacyl-[acyl-carrier-protein] synthase II: Clo1100_1765.
18) 3-Oxododecanoyl-[acp] <=> (3R)-3-Hydroxydodecanoyl-[acyl-carrier protein]. (3R)-3-Hydroxydodecanoyl-[acyl-carrier protein] + NADP+ <=> 3-Oxododecanoyl-[acp] + NADPH + H+ (R04964, EC 1.1.1.100). Catalysed by 3-oxoacyl-[acyl-carrier protein] reductase: Clo1100_1763, Clo1100_2491, Clo1100_2930.
19) (3R)-3-Hydroxydodecanoyl-[acyl-carrier protein] <=> trans-Dodec-2-enoyl-[acp]. (3R)-3-Hydroxydodecanoyl-[acyl-carrier protein] <=> trans-Dodec-2-enoyl-[acp] + H2O (R04965, EC 4.2.1.59). Catalysed by 3-hydroxyacyl-[acyl-carrier-protein] dehydratase: Clo1100_2928, Clo1100_3818.
20) trans-Dodec-2-enoyl-[acp] <=> Dodecanoyl-[acyl-carrier protein]. Dodecanoyl-[acyl-carrier protein] + NAD+ <=> trans-Dodec-2-enoyl-[acp] + NADH + H+ (R04724, EC 1.3.1.9). Catalysed by enoyl-[acyl-carrier protein] reductase / trans-2-enoyl-CoA reductase (NAD+): Clo1100_2717.
21) Dodecanoyl-[acyl-carrier protein] + Malonyl-[acyl-carrier protein] => 3-Oxotetradecanoyl-[acp]. Dodecanoyl-[acyl-carrier protein] + Malonyl-[acyl-carrier protein] <=> 3-Oxotetradecanoyl-[acp] + CO2 + Acyl-carrier protein (R04726, EC 2.3.1.179). Catalysed by 3-oxoacyl-[acyl-carrier-protein] synthase II: Clo1100_1765.
22) 3-Oxotetradecanoyl-[acp] <=> (3R)-3-Hydroxytetradecanoyl-[acyl-carrier protein]. (3R)-3-Hydroxytetradecanoyl-[acyl-carrier protein] + NADP+ <=> 3-Oxotetradecanoyl-[acp] + NADPH + H+ (R04566, EC 1.1.1.100). Catalysed by 3-oxoacyl-[acyl-carrier protein] reductase: Clo1100_1763, Clo1100_2491, Clo1100_2930.
23) (3R)-3-Hydroxytetradecanoyl-[acyl-carrier protein] <=> trans-Tetradec-2-enoyl-[acp]. (3R)-3-Hydroxytetradecanoyl-[acyl-carrier protein] <=> trans-Tetradec-2-enoyl-[acp] + H2O (R04568, EC 4.2.1.59). Catalysed by 3-hydroxyacyl-[acyl-carrier-protein] dehydratase: Clo1100_2928, Clo1100_3818.
24) trans-Tetradec-2-enoyl-[acp] <=> Tetradecanoyl-[acp]. Tetradecanoyl-[acp] + NAD+ <=> trans-Tetradec-2-enoyl-[acp] + NADH + H+ (R04966, EC 1.3.1.9). Catalysed by enoyl-[acyl-carrier protein] reductase / trans-2-enoyl-CoA reductase (NAD+): Clo1100_2717.
25) Tetradecanoyl-[acp] + Malonyl-[acyl-carrier protein] => 3-Oxohexadecanoyl-[acp]. Tetradecanoyl-[acp] + Malonyl-[acyl-carrier protein] <=> 3-Oxohexadecanoyl-[acp] + CO2 + Acyl-carrier protein (R04968, EC 2.3.1.179). Catalysed by 3-oxoacyl-[acyl-carrier-protein] synthase II: Clo1100_1765.
26) 3-Oxohexadecanoyl-[acp] <=> (3R)-3-Hydroxypalmitoyl-[acyl-carrier protein]. (3R)-3-Hydroxypalmitoyl-[acyl-carrier protein] + NADP+ <=> 3-Oxohexadecanoyl-[acp] + NADPH + H+ (R04543, EC 1.1.1.100). Catalysed by 3-oxoacyl-[acyl-carrier protein] reductase: Clo1100_1763, Clo1100_2491, Clo1100_2930.
27) (3R)-3-Hydroxypalmitoyl-[acyl-carrier protein] <=> trans-Hexadec-2-enoyl-[acp]. (3R)-3-Hydroxypalmitoyl-[acyl-carrier protein] <=> trans-Hexadec-2-enoyl-[acp] + H2O (R04544, EC 4.2.1.59). Catalysed by 3-hydroxyacyl-[acyl-carrier-protein] dehydratase: Clo1100_2928, Clo1100_3818.
28) trans-Hexadec-2-enoyl-[acp] <=> Hexadecanoyl-[acp]. Hexadecanoyl-[acp] + NAD+ <=> trans-Hexadec-2-enoyl-[acp] + NADH + H+ (R04969, EC 1.3.1.9). Catalysed by enoyl-[acyl-carrier protein] reductase / trans-2-enoyl-CoA reductase (NAD+): Clo1100_2717.

Fatty acid biosynthesis, initiation (module M00082, partly present)
1) Acetyl-CoA <=> Malonyl-CoA. Reaction R00742. No gene is listed for this step.
2) Malonyl-CoA => Malonyl-[acyl-carrier protein]. Malonyl-CoA + Acyl-carrier protein <=> CoA + Malonyl-[acyl-carrier protein] (R01626, EC 2.3.1.39). Catalysed by [acyl-carrier-protein] S-malonyltransferase: Clo1100_0475, Clo1100_0478, Clo1100_0886, Clo1100_0893, Clo1100_1762, Clo1100_2779, Clo1100_2931.
3) From the substrate of step 1: Acetyl-CoA => Acetyl-[acyl-carrier protein]. Reaction R01624. No gene is listed for this step.
4) Acetyl-[acyl-carrier protein] + Malonyl-[acyl-carrier protein] => Acetoacetyl-[acp]. Reaction R04355 (Clo1100_1765), as in step 1 of module M00083.
  Alternative to steps 3-4: Acetyl-CoA + Malonyl-[acyl-carrier protein] => Acetoacetyl-[acp]. Acetyl-CoA + Malonyl-[acyl-carrier protein] <=> Acetoacetyl-[acp] + CoA + CO2 (R10707, EC 2.3.1.180). Catalysed by 3-oxoacyl-[acyl-carrier-protein] synthase III: Clo1100_0862, Clo1100_1761, Clo1100_3632, Clo1100_3634.

Further reactions
  Hexadecanoic acid => Palmitoyl-CoA. ATP + Hexadecanoic acid + CoA <=> AMP + Palmitoyl-CoA + Diphosphate (R01280, EC 6.2.1.3). Catalysed by long-chain-fatty-acid---CoA ligase: Clo1100_0740, Clo1100_1054, Clo1100_3164, Clo1100_3178, Clo1100_3210, Clo1100_3274.
  Acyl-[acyl-carrier protein] + Malonyl-[acyl-carrier protein] => 3-Oxoacyl-[acyl-carrier protein]. Acyl-[acyl-carrier protein] + Malonyl-[acyl-carrier protein] <=> 3-Oxoacyl-[acyl-carrier protein] + CO2 + Acyl-carrier protein (R02768, EC 2.3.1.179). Catalysed by 3-oxoacyl-[acyl-carrier-protein] synthase II: Clo1100_1765.
  3-Oxoacyl-[acyl-carrier protein] <=> (3R)-3-Hydroxyacyl-[acyl-carrier protein]. (3R)-3-Hydroxyacyl-[acyl-carrier protein] + NADP+ <=> 3-Oxoacyl-[acyl-carrier protein] + NADPH + H+ (R02767, EC 1.1.1.100). Catalysed by 3-oxoacyl-[acyl-carrier protein] reductase: Clo1100_1763, Clo1100_2491, Clo1100_2930.
  (3R)-3-Hydroxyacyl-[acyl-carrier protein] <=> trans-2,3-Dehydroacyl-[acyl-carrier protein]. (3R)-3-Hydroxyacyl-[acyl-carrier protein] <=> trans-2,3-Dehydroacyl-[acyl-carrier protein] + H2O (R10208, EC 4.2.1.59). Catalysed by 3-hydroxyacyl-[acyl-carrier-protein] dehydratase: Clo1100_2928, Clo1100_3818.
  trans-2,3-Dehydroacyl-[acyl-carrier protein] <=> Acyl-[acyl-carrier protein]. Acyl-[acyl-carrier protein] + NAD+ <=> trans-2,3-Dehydroacyl-[acyl-carrier protein] + NADH + H+ (R01403, EC 1.3.1.9). Catalysed by enoyl-[acyl-carrier protein] reductase / trans-2-enoyl-CoA reductase (NAD+): Clo1100_2717.
  Hexadecanoyl-[acp] + Malonyl-[acyl-carrier protein] => 3-Oxostearoyl-[acp]. Hexadecanoyl-[acp] + Malonyl-[acyl-carrier protein] <=> 3-Oxostearoyl-[acp] + Acyl-carrier protein + CO2 (R07762, EC 2.3.1.179). Catalysed by 3-oxoacyl-[acyl-carrier-protein] synthase II: Clo1100_1765.
  3-Oxostearoyl-[acp] <=> (3R)-3-Hydroxyoctadecanoyl-[acyl-carrier protein]. 3-Oxostearoyl-[acp] + NADPH + H+ <=> (3R)-3-Hydroxyoctadecanoyl-[acyl-carrier protein] + NADP+ (R07763, EC 1.1.1.100). Catalysed by 3-oxoacyl-[acyl-carrier protein] reductase: Clo1100_1763, Clo1100_2491, Clo1100_2930.
  (3R)-3-Hydroxyoctadecanoyl-[acyl-carrier protein] <=> (2E)-Octadecenoyl-[acp]. (3R)-3-Hydroxyoctadecanoyl-[acyl-carrier protein] <=> (2E)-Octadecenoyl-[acp] + H2O (R07764, EC 2.3.1.-, 4.2.1.-). Catalysed by 3-hydroxyacyl-[acyl-carrier-protein] dehydratase: Clo1100_2928, Clo1100_3818.
  Long-chain fatty acid => Long-chain acyl-CoA. ATP + Long-chain fatty acid + CoA <=> AMP + Diphosphate + Long-chain acyl-CoA (R00390, EC 6.2.1.3). Catalysed by long-chain-fatty-acid---CoA ligase: Clo1100_0740, Clo1100_1054, Clo1100_3164, Clo1100_3178, Clo1100_3210, Clo1100_3274.

Other genes on the map
  Clo1100_0689: acyl carrier protein [K02078]
  Clo1100_0863: phosphopantetheine-containing protein [K02078]
  Clo1100_0901: acyl carrier protein [K02078]
  Clo1100_1764: acyl carrier protein [K02078]
  Clo1100_2929: acyl carrier protein [K02078]
  Clo1100_3229: phosphopantetheine-containing protein [K02078]
  Clo1100_3273: acyl carrier protein [K02078]

Modules complete in this genome
  beta-Oxidation, acyl-CoA synthesis (M00086)
  Fatty acid biosynthesis, elongation (M00083)
